# Cardiolipin Biosynthesis CL(15:0/18:3(9Z,12Z,15Z)/20:1(11Z)/20:1(11Z)) (SMP0098153, PW099176)

Organism: Drosophila melanogaster
Category: Metabolite Pathway / Metabolic

## Reactions and transport
1. NADH + Dihydroxyacetone phosphate + Hydrogen Ion => NAD + Glycerol 3-phosphate; catalysed by Glycerol-3-phosphate dehydrogenase [NAD(+)], cytoplasmic (Gpdh)
2. Pentadecanoyl-CoA + Glycerol 3-phosphate => Coenzyme A + LPA(15:0/0:0); catalysed by BcDNA.GH07066 (mino)
3. alpha-Linolenoyl-CoA + LPA(15:0/0:0) => Coenzyme A + PA(15:0/18:3(9Z,12Z,15Z)); catalysed by 1-acyl-sn-glycerol-3-phosphate acyltransferase (Agpat1)
4. Transport: PA(15:0/18:3(9Z,12Z,15Z)) [Mitochondrial Outer Membrane] => PA(15:0/18:3(9Z,12Z,15Z)) [Mitochondrial Inner Membrane]
5. Cytidine triphosphate + PA(15:0/18:3(9Z,12Z,15Z)) => CDP-DG(15:0/18:3(9Z,12Z,15Z)) + Pyrophosphate; catalysed by Phosphatidate cytidylyltransferase (CdsA-RA); EC 2.7.7.41
6. CDP-DG(15:0/18:3(9Z,12Z,15Z)) + Glycerol 3-phosphate => Cytidine monophosphate + PGP(15:0/18:3(9Z,12Z,15Z)); catalysed by CDP-diacylglycerol--glycerol-3-phosphate 3-phosphatidyltransferase (PL D); EC 2.7.8.5
7. Water + PGP(15:0/18:3(9Z,12Z,15Z)) => PG(15:0/18:3(9Z,12Z,15Z)) + Phosphate; catalysed by Phosphatidylglycerophosphatase and protein-tyrosine phosphatase 1 (PTPMT1)
8. PG(15:0/18:3(9Z,12Z,15Z)) + CDP-DG(20:1(11Z)/20:1(11Z)) => Cytidine monophosphate + CL(15:0/18:3(9Z,12Z,15Z)/20:1(11Z)/20:1(11Z)); catalysed by Probable cardiolipin synthase (CMP-forming) (CLS)

## Linked pathways
Glycolysis via Dihydroxyacetone phosphate

## Proteins
Phosphatidate cytidylyltransferase (CdsA-RA, B6IDT4); BcDNA.GH07066 (mino, Q9Y137); 1-acyl-sn-glycerol-3-phosphate acyltransferase (Agpat1, Q9VYJ4); Glycerol-3-phosphate dehydrogenase [NAD(+)], cytoplasmic (Gpdh, Q9VML0); CDP-diacylglycerol--glycerol-3-phosphate 3-phosphatidyltransferase (PL D, Q9VE36); Phosphatidylglycerophosphatase and protein-tyrosine phosphatase 1 (PTPMT1, Q9VCI6); Probable cardiolipin synthase (CMP-forming) (CLS, Q9VBN4)

## Metabolites
CDP-DG(15:0/18:3(9Z,12Z,15Z)); CDP-DG(20:1(11Z)/20:1(11Z)); CL(15:0/18:3(9Z,12Z,15Z)/20:1(11Z)/20:1(11Z)); Coenzyme A; Cytidine monophosphate; Cytidine triphosphate; Dihydroxyacetone phosphate; Glycerol 3-phosphate; Hydrogen Ion; LPA(15:0/0:0); NAD; NADH; PA(15:0/18:3(9Z,12Z,15Z)); PG(15:0/18:3(9Z,12Z,15Z)); PGP(15:0/18:3(9Z,12Z,15Z)); Pentadecanoyl-CoA; Phosphate; Pyrophosphate; Water; alpha-Linolenoyl-CoA

## Description
Cardiolipin (CL) is an important component of the inner mitochondrial membrane where it constitutes about 20% of the total lipid composition. It is essential for the optimal function of numerous enzymes that are involved in mitochondrial energy metabolism (Wikipedia). Cardiolipin biosynthesis occurs mainly in the mitochondria, but there also exists an alternative synthesis route for CDP-diacylglycerol that takes place in the endoplasmic reticulum. This second route may supplement this pathway. All membrane-localized enzymes are coloured dark green in the image. First, dihydroxyacetone phosphate (or glycerone phosphate) from glycolysis is used by the cytosolic enzyme glycerol-3-phosphate dehydrogenase [NAD(+)] to synthesize sn-glycerol 3-phosphate. Second, the mitochondrial outer membrane enzyme glycerol-3-phosphate acyltransferase esterifies an acyl-group to the sn-1 position of sn-glycerol 3-phosphate to form 1-acyl-sn-glycerol 3-phosphate (lysophosphatidic acid or LPA). Third, the enzyme 1-acyl-sn-glycerol-3-phosphate acyltransferase converts LPA into phosphatidic acid (PA or 1,2-diacyl-sn-glycerol 3-phosphate) by esterifying an acyl-group to the sn-2 position of the glycerol backbone. PA is then transferred to the inner mitochondrial membrane to continue cardiolipin synthesis. Fourth, magnesium-dependent phosphatidate cytidylyltransferase catalyzes the conversion of PA into CDP-diacylglycerol. Fifth, CDP-diacylglycerol--glycerol-3-phosphate 3-phosphatidyltransferase synthesizes phosphatidylglycerophosphate (PGP). Sixth, phosphatidylglycerophosphatase and protein-tyrosine phosphatase dephosphorylates PGP to form phosphatidylglycerol (PG). Last, cardiolipin synthase catalyzes the synthesis of cardiolipin by transferring a phosphatidyl group from a second CDP-diacylglycerol to PG. It requires a divalent metal cation cofactor.

## References
PMID 21676256, PMID 22409430, PMID 21985965, PMID 10731132, PMID 12537568, PMID 12537572